One subsystem of filtered-Reactions.tbl (DriesClose/Validation-PaRMMoSaHN), a genome-scale metabolic model of an organism or community that the file does not name: 11 reactions and 3 genes.

- Phosphate + Adenosine <-> Adenine + Ribose 1-phosphate in the cytosol. Adenosine:phosphate alpha-D-ribosyltransferase (EC 2.4.2.1), encoded by EGBHEG_10585 or EGBHEG_10700 or EGBHEG_16100. KEGG R01561; MetaNetX MNXR103343.
- Phosphate + Deoxyadenosine <-> Adenine + deoxyribose-1-phosphate in the cytosol. Deoxyadenosine:orthophosphate ribosyltransferase (EC 2.4.2.1), encoded by EGBHEG_10585 or EGBHEG_10700 or EGBHEG_16100. KEGG R02557; MetaNetX MNXR103344.
- Phosphate + Deoxyguanosine <-> Guanine + deoxyribose-1-phosphate in the cytosol. Deoxyguanosine:orthophosphate ribosyltransferase (EC 2.4.2.1), encoded by EGBHEG_10585 or EGBHEG_10700 or EGBHEG_16100. KEGG R01969; MetaNetX MNXR103346.
- Phosphate + Guanosine <-> Ribose 1-phosphate + Guanine in the cytosol. guanosine:phosphate alpha-D-ribosyltransferase (EC 2.4.2.1), encoded by EGBHEG_10585 or EGBHEG_10700 or EGBHEG_16100. KEGG R02147; MetaNetX MNXR103345.
- Phosphate + Inosine <-> Ribose 1-phosphate + HYXN in the cytosol. inosine:phosphate alpha-D-ribosyltransferase (EC 2.4.2.1), encoded by EGBHEG_10585 or EGBHEG_10700 or EGBHEG_16100. KEGG R01863; MetaNetX MNXR103347.
- Phosphate + Deoxyinosine <-> HYXN + deoxyribose-1-phosphate in the cytosol. Deoxyinosine:orthophosphate ribosyltransferase (EC 2.4.2.1), encoded by EGBHEG_10585 or EGBHEG_10700 or EGBHEG_16100. KEGG R02748; MetaNetX MNXR103348.
- Phosphate + Deoxyuridine <-> Uracil + deoxyribose-1-phosphate in the cytosol. deoxyuridine:orthophosphate 2-deoxy-D-ribosyltransferase (EC 2.4.2.1), encoded by EGBHEG_10585 or EGBHEG_10700 or EGBHEG_16100. KEGG R02484; MetaNetX MNXR97818.
- Phosphate + Nebularine <-> Ribose 1-phosphate + Purine in the cytosol. purine-nucleoside:phosphate ribosyltransferase (EC 2.4.2.1), encoded by EGBHEG_10585 or EGBHEG_10700 or EGBHEG_16100. KEGG R08368; MetaNetX MNXR103350.
- Phosphate + N-Ribosylnicotinamide -> H+ + Ribose 1-phosphate + Nicotinamide in the cytosol. N-Ribosylnicotinamide:orthophosphate ribosyltransferase (EC 2.4.2.1), encoded by EGBHEG_10585 or EGBHEG_10700 or EGBHEG_16100. KEGG R02294; MetaNetX MNXR103048.
- Phosphate + Nicotinate D-ribonucleoside -> H+ + Ribose 1-phosphate + Niacin in the cytosol. Nicotinate D-ribonucleoside:orthophosphate ribosyltransferase (EC 2.4.2.1), encoded by EGBHEG_10585 or EGBHEG_10700 or EGBHEG_16100. KEGG R02295; MetaNetX MNXR102011.
- Phosphate + Xanthosine -> Ribose 1-phosphate + XAN in the cytosol. Xanthosine:orthophosphate ribosyltransferase (EC 2.4.2.1), encoded by EGBHEG_10585 or EGBHEG_10700 or EGBHEG_16100. KEGG R02297; MetaNetX MNXR103349.

Subsystem: arsenic detoxification (mammals)